# Nucleotide metabolism - Spirosoma sp. KCTC 42546
KEGG pathway spik01232
Organism: Spirosoma sp. KCTC 42546 (Prokaryotes > Bacteria > Bacteroidota > Spirosoma)
Genes are placed on KEGG's reference pathway by orthology. The organism may not use every step.
Only part of this genome's gene assignments is listed here.
Class: Pathway map

[Deoxyribonucleotide biosynthesis, ADP/GDP/CDP/UDP => dATP/dGTP/dCTP/dUTP (module M00053, complete in this genome)]
(1) ADP => dADP. dADP + Thioredoxin disulfide + H2O <=> Thioredoxin + ADP (R02017, EC 1.17.4.1). Catalysed by ribonucleoside-diphosphate reductase alpha chain: EXU85_25685; ribonucleoside-diphosphate reductase beta chain: EXU85_33475.
(2) dADP <=> dATP. ATP + dADP <=> ADP + dATP (R01137, EC 2.7.4.6). Catalysed by nucleoside-diphosphate kinase: EXU85_31950.
(3) New starting compound: GDP => dGDP. dGDP + Thioredoxin disulfide + H2O <=> GDP + Thioredoxin (R02019, EC 1.17.4.1). Catalysed by ribonucleoside-diphosphate reductase alpha chain: EXU85_25685; ribonucleoside-diphosphate reductase beta chain: EXU85_33475.
(4) dGDP <=> dGTP. ATP + dGDP <=> ADP + dGTP (R01857, EC 2.7.4.6). Catalysed by nucleoside-diphosphate kinase: EXU85_31950.
(5) New starting compound: CDP => dCDP. dCDP + Thioredoxin disulfide + H2O <=> Thioredoxin + CDP (R02024, EC 1.17.4.1). Catalysed by ribonucleoside-diphosphate reductase alpha chain: EXU85_25685; ribonucleoside-diphosphate reductase beta chain: EXU85_33475.
(6) dCDP <=> dCTP. ATP + dCDP <=> ADP + dCTP (R02326, EC 2.7.4.6). Catalysed by nucleoside-diphosphate kinase: EXU85_31950.
(7) New starting compound: UDP <=> dUDP. dUDP + Thioredoxin disulfide + H2O <=> Thioredoxin + UDP (R02018, EC 1.17.4.1). Catalysed by ribonucleoside-diphosphate reductase alpha chain: EXU85_25685; ribonucleoside-diphosphate reductase beta chain: EXU85_33475.
(8) dUDP <=> dUTP. ATP + dUDP <=> ADP + dUTP (R02331, EC 2.7.4.6). Catalysed by nucleoside-diphosphate kinase: EXU85_31950.

[Guanine ribonucleotide biosynthesis, IMP => GDP,GTP (module M00050, complete in this genome)]
(1) IMP => Xanthosine 5'-phosphate. IMP + NAD+ + H2O <=> Xanthosine 5'-phosphate + NADH + H+ (R01130, EC 1.1.1.205). Catalysed by IMP dehydrogenase: guaB (EXU85_10230).
(2) Xanthosine 5'-phosphate => GMP. ATP + Xanthosine 5'-phosphate + Ammonia <=> AMP + Diphosphate + GMP (R01230, EC 6.3.5.2). Catalysed by GMP synthase (glutamine-hydrolysing): guaA (EXU85_19490). Alternatively: ATP + Xanthosine 5'-phosphate + L-Glutamine + H2O <=> AMP + Diphosphate + GMP + L-Glutamate (R01231, EC 6.3.5.2). Catalysed by GMP synthase (glutamine-hydrolysing): guaA.
(3) GMP <=> GDP. ATP + GMP <=> ADP + GDP (R00332, EC 2.7.4.8). Catalysed by guanylate kinase: EXU85_34575.
(4) GDP <=> GTP. ATP + GDP <=> ADP + GTP (R00330, EC 2.7.4.6). Catalysed by nucleoside-diphosphate kinase: EXU85_31950.

[Pyrimidine ribonucleotide biosynthesis, UMP => UDP/UTP,CDP/CTP (module M00052, complete in this genome)]
(1) UMP <=> UDP. ATP + UMP <=> ADP + UDP (R00158, EC 2.7.4.22). Catalysed by uridylate kinase: EXU85_14140.
(2) UDP <=> UTP. ATP + UDP <=> ADP + UTP (R00156, EC 2.7.4.6). Catalysed by nucleoside-diphosphate kinase: EXU85_31950.
(3) UTP => CTP. ATP + UTP + Ammonia <=> ADP + Orthophosphate + CTP (R00571, EC 6.3.4.2). Catalysed by CTP synthase: EXU85_16070. Alternatively: ATP + UTP + L-Glutamine + H2O <=> ADP + Orthophosphate + CTP + L-Glutamate (R00573, EC 6.3.4.2). Catalysed by CTP synthase: EXU85_16070.
(4) CTP <=> CDP. ATP + CDP <=> ADP + CTP (R00570, EC 2.7.4.6). Catalysed by nucleoside-diphosphate kinase: EXU85_31950.

[Adenine ribonucleotide degradation, AMP => Urate (module M00958, complete in this genome)]
(1) AMP => IMP. Reaction R00181.
(2) IMP => Inosine. IMP + H2O <=> Inosine + Orthophosphate (R01126, EC 3.1.3.5). Catalysed by 5'-nucleotidase: EXU85_11580, EXU85_27290; 5'/3'-nucleotidase: surE (EXU85_20870).
(3) From the substrate of step 1: AMP => Adenosine. AMP + H2O <=> Adenosine + Orthophosphate (R00183, EC 3.1.3.5). Catalysed by 5'-nucleotidase: EXU85_11580, EXU85_27290; 5'/3'-nucleotidase: surE.
(4) Adenosine => Inosine. Adenosine + H2O <=> Inosine + Ammonia (R01560, EC 3.5.4.4). Catalysed by adenosine deaminase: EXU85_23835; purine-nucleoside/S-methyl-5'-thioadenosine phosphorylase / adenosine deaminase: pgeF (EXU85_27850).
(5) Inosine <=> Hypoxanthine. Inosine + Orthophosphate <=> Hypoxanthine + alpha-D-Ribose 1-phosphate (R01863, EC 2.4.2.1). Catalysed by purine-nucleoside phosphorylase: EXU85_23490; purine-nucleoside/S-methyl-5'-thioadenosine phosphorylase / adenosine deaminase: pgeF.
(6) Hypoxanthine => Xanthine. Hypoxanthine + NAD+ + H2O <=> Xanthine + NADH + H+ (R01768, EC 1.17.1.4). Catalysed by xanthine dehydrogenase YagR molybdenum-binding subunit: EXU85_17565, EXU85_32955; xanthine dehydrogenase YagS FAD-binding subunit: EXU85_17570, EXU85_32950; xanthine dehydrogenase small subunit: EXU85_15840; xanthine dehydrogenase large subunit: EXU85_15835; xanthine dehydrogenase YagT iron-sulfur-binding subunit: EXU85_17575, EXU85_32945.
(7) Xanthine => Urate. Xanthine + NAD+ + H2O <=> Urate + NADH + H+ (R02103, EC 1.17.1.4). Catalysed by xanthine dehydrogenase YagR molybdenum-binding subunit: EXU85_17565, EXU85_32955; xanthine dehydrogenase YagS FAD-binding subunit: EXU85_17570, EXU85_32950; xanthine dehydrogenase small subunit: EXU85_15840; xanthine dehydrogenase large subunit: EXU85_15835; xanthine dehydrogenase YagT iron-sulfur-binding subunit: EXU85_17575, EXU85_32945.

[Adenine ribonucleotide biosynthesis, IMP => ADP,ATP (module M00049, complete in this genome)]
(1) IMP => N6-(1,2-Dicarboxyethyl)-AMP. GTP + IMP + L-Aspartate <=> GDP + Orthophosphate + N6-(1,2-Dicarboxyethyl)-AMP (R01135, EC 6.3.4.4). Catalysed by adenylosuccinate synthase: EXU85_12740.
(2) N6-(1,2-Dicarboxyethyl)-AMP => AMP. N6-(1,2-Dicarboxyethyl)-AMP <=> Fumarate + AMP (R01083, EC 4.3.2.2). Catalysed by adenylosuccinate lyase: purB (EXU85_31615).
(3) AMP <=> ADP. ATP + AMP <=> 2 ADP (R00127, EC 2.7.4.3). Catalysed by adenylate kinase: EXU85_33765.
(4) ADP <=> ATP. ATP + NDP <=> ADP + Nucleoside triphosphate (R00331, EC 2.7.4.6). Catalysed by nucleoside-diphosphate kinase: EXU85_31950.

[Guanine ribonucleotide degradation, GMP => Urate (module M00959, complete in this genome)]
(1) GMP => Guanosine. GMP + H2O <=> Guanosine + Orthophosphate (R01227, EC 3.1.3.5). Catalysed by 5'-nucleotidase: EXU85_11580, EXU85_27290; 5'/3'-nucleotidase: surE.
(2) Guanosine <=> Guanine. Guanosine + Orthophosphate <=> Guanine + alpha-D-Ribose 1-phosphate (R02147, EC 2.4.2.1). Catalysed by purine-nucleoside phosphorylase: EXU85_23490; purine-nucleoside/S-methyl-5'-thioadenosine phosphorylase / adenosine deaminase: pgeF.
(3) Guanine => Xanthine. Guanine + H2O <=> Xanthine + Ammonia (R01676, EC 3.5.4.3). Catalysed by guanine deaminase: EXU85_18845.
(4) Xanthine => Urate. Reaction R02103 (EXU85_17565, EXU85_32955, EXU85_17570, EXU85_32950, EXU85_15840, EXU85_15835, EXU85_17575, EXU85_32945), as in step 7 of module M00958.

[Pyrimidine deoxyribonucleotide biosynthesis, UDP => dTTP (module M00938, partly present)]
(1) UDP <=> dUDP. Reaction R02018 (EXU85_25685, EXU85_33475), as in step 7 of module M00053.
(2) dUDP <=> dUTP. Reaction R02331 (EXU85_31950), as in step 8 of module M00053.
(3) dUTP => dUMP. Reaction R02100.
(4) dUMP => dTMP. dUMP + 5,10-Methylenetetrahydrofolate <=> Dihydrofolate + dTMP (R02101, EC 2.1.1.45). Catalysed by thymidylate synthase: EXU85_18955.
(5) dTMP => dTDP. Reaction R02094.
(6) dTDP <=> dTTP. ATP + dTDP <=> ADP + dTTP (R02093, EC 2.7.4.6). Catalysed by nucleoside-diphosphate kinase: EXU85_31950.

[Further reactions]
AMP => Adenine. AMP + H2O <=> Adenine + D-Ribose 5-phosphate (R00182, EC 3.2.2.4). Catalysed by AMP nucleosidase: EXU85_28080.
Adenine => Hypoxanthine. Adenine + H2O <=> Hypoxanthine + Ammonia (R01244, EC 3.5.4.2). Catalysed by adenine deaminase: ade (EXU85_07415).
Hypoxanthine => IMP. IMP + Diphosphate <=> Hypoxanthine + 5-Phospho-alpha-D-ribose 1-diphosphate (R01132, EC 2.4.2.8). Catalysed by hypoxanthine phosphoribosyltransferase: hpt (EXU85_01075).
dGMP => Deoxyguanosine. dGMP + H2O <=> Deoxyguanosine + Orthophosphate (R01968, EC 3.1.3.5). Catalysed by 5'-nucleotidase: EXU85_11580, EXU85_27290; 5'/3'-nucleotidase: surE.
Deoxyguanosine <=> Guanine. Deoxyguanosine + Orthophosphate <=> Guanine + 2-Deoxy-D-ribose 1-phosphate (R01969, EC 2.4.2.1). Catalysed by purine-nucleoside phosphorylase: EXU85_23490.
Guanine => GMP. GMP + Diphosphate <=> Guanine + 5-Phospho-alpha-D-ribose 1-diphosphate (R01229, EC 2.4.2.8). Catalysed by hypoxanthine phosphoribosyltransferase: hpt.
dGMP <=> dGDP. ATP + dGMP <=> ADP + dGDP (R02090, EC 2.7.4.8). Catalysed by guanylate kinase: EXU85_34575.
Cytosine => Uracil. Cytosine + H2O <=> Uracil + Ammonia (R00974, EC 3.5.4.1). Catalysed by cytosine/creatinine deaminase: EXU85_01605.
Uracil => UMP. UMP + Diphosphate <=> Uracil + 5-Phospho-alpha-D-ribose 1-diphosphate (R00966, EC 2.4.2.9). Catalysed by uracil phosphoribosyltransferase: EXU85_02085; pyrimidine operon attenuation protein / uracil phosphoribosyltransferase: pyrR (EXU85_08135), EXU85_32010.
UMP => Uridine. UMP + H2O <=> Uridine + Orthophosphate (R00963, EC 3.1.3.5). Catalysed by 5'-nucleotidase: EXU85_11580, EXU85_27290; 5'/3'-nucleotidase: surE.
Uridine => UMP. ATP + Uridine <=> ADP + UMP (R00964, EC 2.7.1.48). Catalysed by uridine kinase: EXU85_00225.
Uridine => UMP. GTP + Uridine <=> GDP + UMP (R00968, EC 2.7.1.48). Catalysed by uridine kinase: EXU85_00225.
CMP => Cytidine. CMP + H2O <=> Cytidine + Orthophosphate (R00511, EC 3.1.3.5). Catalysed by 5'-nucleotidase: EXU85_11580, EXU85_27290; 5'/3'-nucleotidase: surE.
Cytidine => CMP. ATP + Cytidine <=> ADP + CMP (R00513, EC 2.7.1.48). Catalysed by uridine kinase: EXU85_00225.
CMP <=> CDP. ATP + CMP <=> ADP + CDP (R00512, EC 2.7.4.25). Catalysed by CMP/dCMP kinase: EXU85_25005.
Cytidine => CMP. GTP + Cytidine <=> GDP + CMP (R00517, EC 2.7.1.48). Catalysed by uridine kinase: EXU85_00225.
dCMP => dUMP. dCMP + H2O <=> dUMP + Ammonia (R01663, EC 3.5.4.12). Catalysed by dCMP deaminase: EXU85_15555.
dUMP => Deoxyuridine. dUMP + H2O <=> Deoxyuridine + Orthophosphate (R02102, EC 3.1.3.5). Catalysed by 5'-nucleotidase: EXU85_11580, EXU85_27290; 5'/3'-nucleotidase: surE.
Deoxyuridine => dUMP. ATP + Deoxyuridine <=> ADP + dUMP (R02099, EC 2.7.1.21). Catalysed by thymidine kinase: EXU85_00085.
dCMP => Deoxycytidine. dCMP + H2O <=> Deoxycytidine + Orthophosphate (R01664, EC 3.1.3.5). Catalysed by 5'-nucleotidase: EXU85_11580, EXU85_27290; 5'/3'-nucleotidase: surE.
Deoxycytidine => dCMP. ATP + Deoxycytidine <=> ADP + dCMP (R01666, EC 2.7.1.74). Catalysed by deoxyadenosine/deoxycytidine kinase: EXU85_20770.
dCMP <=> dCDP. ATP + dCMP <=> ADP + dCDP (R01665, EC 2.7.4.25). Catalysed by CMP/dCMP kinase: EXU85_25005.
dTMP => Thymidine. dTMP + H2O <=> Thymidine + Orthophosphate (R01569, EC 3.1.3.5). Catalysed by 5'-nucleotidase: EXU85_11580, EXU85_27290; 5'/3'-nucleotidase: surE.
Thymidine => dTMP. ATP + Thymidine <=> ADP + dTMP (R01567, EC 2.7.1.21). Catalysed by thymidine kinase: EXU85_00085.
dTTP => dTMP. dTTP + H2O <=> dTMP + Diphosphate (R11323, EC 3.6.1.-). Catalysed by nucleoside triphosphate pyrophosphatase: maf (EXU85_28110).
Adenosine <=> Adenine. Adenosine + Orthophosphate <=> Adenine + alpha-D-Ribose 1-phosphate (R01561, EC 2.4.2.1). Catalysed by purine-nucleoside phosphorylase: EXU85_23490; purine-nucleoside/S-methyl-5'-thioadenosine phosphorylase / adenosine deaminase: pgeF.
Xanthine => Xanthosine 5'-phosphate. Xanthosine 5'-phosphate + Diphosphate <=> Xanthine + 5-Phospho-alpha-D-ribose 1-diphosphate (R02142, EC 2.4.2.8). Catalysed by hypoxanthine phosphoribosyltransferase: hpt.
Xanthosine 5'-phosphate => Xanthosine. Xanthosine 5'-phosphate + H2O <=> Xanthosine + Orthophosphate (R02719, EC 3.1.3.5). Catalysed by 5'-nucleotidase: EXU85_11580, EXU85_27290; 5'/3'-nucleotidase: surE.
Xanthosine <=> Xanthine. Xanthosine + Orthophosphate <=> Xanthine + alpha-D-Ribose 1-phosphate (R02297, EC 2.4.2.1). Catalysed by purine-nucleoside phosphorylase: EXU85_23490.
UTP => UMP. UTP + H2O <=> UMP + Diphosphate (R00662, EC 3.6.1.-). Catalysed by nucleoside triphosphate pyrophosphatase: maf.
CTP => CMP. CTP + H2O <=> CMP + Diphosphate (R00515, EC 3.6.1.-). Catalysed by nucleoside triphosphate pyrophosphatase: maf.
XTP => Xanthosine 5'-phosphate. XTP + H2O <=> Xanthosine 5'-phosphate + Diphosphate (R02720, EC 3.6.1.66). Catalysed by XTP/dITP diphosphohydrolase: rdgB (EXU85_31965).
dIDP <=> dITP. ATP + dIDP <=> ADP + dITP (R03530, EC 2.7.4.6). Catalysed by nucleoside-diphosphate kinase: EXU85_31950.
dITP => 2'-Deoxyinosine 5'-phosphate. dITP + H2O <=> 2'-Deoxyinosine 5'-phosphate + Diphosphate (R03531, EC 3.6.1.66). Catalysed by XTP/dITP diphosphohydrolase: rdgB.
2'-Deoxyinosine 5'-phosphate => Deoxyinosine. 2'-Deoxyinosine 5'-phosphate + H2O <=> Deoxyinosine + Orthophosphate (R12958, EC 3.1.3.5). Catalysed by 5'-nucleotidase: EXU85_11580, EXU85_27290; 5'/3'-nucleotidase: surE.
Deoxyinosine <=> Hypoxanthine. Deoxyinosine + Orthophosphate <=> Hypoxanthine + 2-Deoxy-D-ribose 1-phosphate (R02748, EC 2.4.2.1). Catalysed by purine-nucleoside phosphorylase: EXU85_23490.
IDP <=> ITP. ATP + IDP <=> ADP + ITP (R00722, EC 2.7.4.6). Catalysed by nucleoside-diphosphate kinase: EXU85_31950.
dAMP <=> dADP. ATP + dAMP <=> ADP + dADP (R01547, EC 2.7.4.3). Catalysed by adenylate kinase: EXU85_33765.
dAMP => Deoxyadenosine. dAMP + H2O <=> Deoxyadenosine + Orthophosphate (R02088, EC 3.1.3.5). Catalysed by 5'-nucleotidase: EXU85_11580, EXU85_27290; 5'/3'-nucleotidase: surE.
Deoxyadenosine => dAMP. ATP + Deoxyadenosine <=> ADP + dAMP (R02089, EC 2.7.1.76). Catalysed by deoxyadenosine/deoxycytidine kinase: EXU85_20770.
Deoxyadenosine => Deoxyinosine. Deoxyadenosine + H2O <=> Deoxyinosine + Ammonia (R02556, EC 3.5.4.4). Catalysed by adenosine deaminase: EXU85_23835.
Deoxyadenosine <=> Adenine. Deoxyadenosine + Orthophosphate <=> Adenine + 2-Deoxy-D-ribose 1-phosphate (R02557, EC 2.4.2.1). Catalysed by purine-nucleoside phosphorylase: EXU85_23490.

[Modules complete in this genome]
Adenine ribonucleotide biosynthesis, IMP => ADP,ATP (M00049)
Guanine ribonucleotide biosynthesis, IMP => GDP,GTP (M00050)
Pyrimidine ribonucleotide biosynthesis, UMP => UDP/UTP,CDP/CTP (M00052)
Deoxyribonucleotide biosynthesis, ADP/GDP/CDP/UDP => dATP/dGTP/dCTP/dUTP (M00053)
Guanine ribonucleotide degradation, GMP => Urate (M00959)
Adenine ribonucleotide degradation, AMP => Urate (M00958)
